Polyprenyl Metabolism in an organism or community that the file does not name
Subsystem of SRR9220383.asm1 (Gibbons-Lab/2021_microbiome_course_data), a genome-scale metabolic model of an organism or community that the file does not name. It holds 8 reactions and 3 genes.
The model file names no subsystems; reactions are grouped by the subsystem or pathway that their identifiers have in BiGG, VMH, KEGG or MetaCyc, so a group may be only a fragment of its pathway.

1. HMEDS
   2-C-methyl-D-erythritol 2,4-cyclodiphosphate + 2 Reduced ferredoxin -> 2 Oxidized ferredoxin + H2O + Hmbpp c  (cytosol)
   Genes: k141_14_148

2. HMEDR
   2 H+ + Hmbpp c + NADH -> H2O + Isopentenyl diphosphate + NAD+  (cytosol)
   Genes: k141_14_59

3. DCPDPS
   Farnesyl diphosphate + 7 Isopentenyl diphosphate -> (E,E,E,E,E,E,E,Z,Z) Decaprenyl diphosphate + 7 Diphosphate  (cytosol)
   MetaNetX MNXR97190

4. UDPDPS2
   (E,E,E,E,E,E,E,Z,Z) Decaprenyl diphosphate + Isopentenyl diphosphate + H+ -> Diphosphate + Undecaprenyl diphosphate  (cytosol)
   Genes: k141_14_145
   MetaNetX MNXR105053

5. Decaprenyl synthase, EC 2.5.1.91
   Farnesyl diphosphate + 7 Isopentenyl diphosphate -> All trans Decaprenyl diphosphate + 7 Diphosphate  (cytosol)
   Genes: k141_14_145
   Rhea 27802, 27803; KEGG R09249; MetaNetX MNXR97778

6. Undecaprenyl-diphosphate synthase
   All trans Decaprenyl diphosphate + Isopentenyl diphosphate + H+ -> Diphosphate + Undecaprenyl diphosphate  (cytosol)
   Genes: k141_14_145
   MetaNetX MNXR105052

7. IPDPUDCT
   Geranylgeranyl diphosphate + 7 Isopentenyl diphosphate + H+ -> 7 Diphosphate + Undecaprenyl diphosphate  (cytosol)
   Genes: k141_14_145

8. 2C-methyl-D-erythritol 2,4 cyclodiphosphate dehydratase
   2-C-methyl-D-erythritol 2,4-cyclodiphosphate + H+ -> 1-hydroxy-2-methyl-2-(E)-butenyl 4-diphosphate + H2O  (cytosol)
   Genes: k141_14_148
   MetaNetX MNXR101447

Genes: k141_14_145, k141_14_59, k141_14_148